Fatty acid biosynthesis in Homo sapiens
Subsystem of blankName (saracardoso/Metabolic_Models), a genome-scale metabolic model of Homo sapiens. It holds 62 reactions and 22 genes.

- H2O + palmitoyl-CoA => CoA + H+ + palmitate in the peroxisome. MAR00709 (EC 3.1.2.2, 3.1.2.22), encoded by ACOT7 or ACOT2 or PPT1 or BAAT or ACOT4 or ACOT1 or ACOT6 or PPT2 or EGFL8. PMID 10092594, 6151837. KEGG R01274; MetaNetX MNXR99131. Closed in the default model.
- dodecanoyl-[ACP] + H2O => [ACP] + H+ + lauric acid in the cytosol. MAR02172 (EC 3.1.2.14, 3.1.2.21), encoded by OLAH or FASN. KEGG R04014; MetaNetX MNXR108591. Closed in the default model.
- [ACP] + acetyl-CoA => acetyl-[ACP] + CoA in the cytosol. MAR02150 (EC 2.3.1.85), encoded by FASN. PMID 11750882, 4452359, 6137188, 7567999, 7834997, 8962082. KEGG R01624; MetaNetX MNXR95376.
- [ACP] + malonyl-CoA => CoA + malonyl-[ACP] in the cytosol. MAR02151 (EC 2.3.1.85, 2.3.1.39), encoded by MCAT or FASN. PMID 11750882, 12882974, 4452359, 6137188, 7567999, 7834997, 8962082. KEGG R01626; MetaNetX MNXR101421.
- H+ + hexadecanoyl-[ACP] + malonyl-[ACP] => [ACP] + CO2 + 3-Oxostearoyl-ACP in the cytosol. 3-Oxoacyl-Acp Synthase, Mitochondrial Polyunsaturated Fatty Acid Biosynthesis (EC 2.3.1.85), encoded by OXSM. PMID 11750882, 4452359, 6137188, 7567999, 7834997, 8962082.
- H+ + NADPH + 3-Oxostearoyl-ACP => NADP+ + 3-Hydroxystearoyl-ACP in the cytosol. Fatty Acid Synthase Polyunsaturated Fatty Acid Biosynthesis (EC 2.3.1.85), encoded by FASN. PMID 11750882, 4452359, 6137188, 7567999, 7834997, 8962082.
- 3-Hydroxystearoyl-ACP => H2O + (2E)-Octadecenoyl-ACP in the cytosol. Fatty Acid Synthase Polyunsaturated Fatty Acid Biosynthesis (EC 2.3.1.85), encoded by FASN. PMID 7567999.
- H+ + NADPH + (2E)-Octadecenoyl-ACP => NADP+ + Stearoyl-ACP in the cytosol. Fatty Acid Synthase Polyunsaturated Fatty Acid Biosynthesis (EC 2.3.1.85), encoded by FASN. PMID 7567999.
- H2O + Stearoyl-ACP => [ACP] + H+ + stearate in the cytosol. Oleoyl-Acp Hydrolase (EC 2.3.1.85), encoded by OLAH. PMID 7567999.
- H2O + tetradecanoyl-[ACP] => [ACP] + H+ + myristic acid in the cytosol. MAR02177 (EC 3.1.2.14, 2.3.1.85), encoded by OLAH or FASN. KEGG R08159; MetaNetX MNXR111736. Closed in the default model.
- H2O + hexadecanoyl-[ACP] => [ACP] + H+ + palmitate in the cytosol. MAR02182 (EC 3.1.2.14, 2.3.1.85), encoded by OLAH or FASN. PMID 7567999. KEGG R01706; MetaNetX MNXR107135, MNXR99097. Closed in the default model.
- 3 H+ + malonyl-CoA + 2 NADPH + palmitate => CO2 + CoA + H2O + 2 NADP+ + stearate in the cytosol. Fas180 (EC 2.7.1.91), no gene assigned. PMID 22041191. MetaNetX MNXR99402. Closed in the default model.
- H2O + tridecanoyl-[ACP] => [ACP] + H+ + tridecylic acid in the cytosol. MAR02248 (EC 3.1.2.14, 2.3.1.85), encoded by OLAH or FASN. Closed in the default model.
- H2O + pentadecanoyl-[ACP] => [ACP] + H+ + pentadecylic acid in the cytosol. MAR02253 (EC 3.1.2.14, 2.3.1.85), encoded by OLAH or FASN. Closed in the default model.
- H2O + heptadecanoyl-[ACP] => [ACP] + H+ + margaric acid in the cytosol. MAR02258 (EC 3.1.2.14, 2.3.1.85), encoded by OLAH or FASN.
- H+ + linolenoyl-CoA + NADH + O2 => (6Z,9Z,12Z,15Z)-octadecatetraenoyl-CoA + 2 H2O + NAD+ in the cytosol. Fatty Acyl Coenzyme A Desaturase (N-C18:2CoA -> N-C18:3CoA) (EC 1.14.19.1), encoded by FADS2. MetaNetX MNXR97241. Closed in the default model.
- (6Z,9Z,12Z,15Z)-octadecatetraenoyl-CoA + 5 H+ + malonyl-CoA + 4 NADPH + O2 => (8Z,11Z,14Z,17Z)-eicosatetraenoyl-CoA + CO2 + CoA + 3 H2O + 4 NADP+ in the cytosol. Fatty-Acyl Coenzyme A Elongation (N-C20:4CoA) (EC 2.3.1.86), encoded by ELOVL5 or ELOVL4 or ELOVL6 or ELOVL2. PMID 11138005, 15189125. MetaNetX MNXR99220. Closed in the default model.
- (8Z,11Z,14Z,17Z)-eicosatetraenoyl-CoA + H+ + NADH + O2 => (5Z,8Z,11Z,14Z,17Z)-eicosapentaenoyl-CoA + 2 H2O + NAD+ in the cytosol. Fatty Acyl Coenzyme A Desaturase (N-C20:4CoA -> N-C20:5CoA) (EC 1.14.19.1), encoded by FADS1. MetaNetX MNXR97251.
- (5Z,8Z,11Z,14Z,17Z)-eicosapentaenoyl-CoA + 5 H+ + malonyl-CoA + 4 NADPH + O2 => (7Z,10Z,13Z,16Z,19Z)-docosapentaenoyl-CoA + CO2 + CoA + 3 H2O + 4 NADP+ in the cytosol. Fatty-Acyl Coenzyme A Elongation (N-C20:5CoA) (EC 2.3.1.86), encoded by ELOVL5 or ELOVL4 or ELOVL6 or ELOVL2. PMID 11138005, 15189125. MetaNetX MNXR99224. Closed in the default model.
- H+ + linoleoyl-CoA + NADH + O2 => gamma-linolenoyl-CoA + 2 H2O + NAD+ in the cytosol. Fatty Acyl Coenzyme A Desaturase (N-C18:2CoA -> N-C18:3CoA) (EC 1.14.99.25), encoded by FADS2 or FADS1. MetaNetX MNXR97249.
- gamma-linolenoyl-CoA + 5 H+ + malonyl-CoA + 4 NADPH + O2 => CO2 + CoA + dihomo-gamma-linolenoyl-CoA + 3 H2O + 4 NADP+ in the cytosol. Fatty-Acyl Coenzyme A Elongation (N-C18:3CoA) (EC 2.3.1.86), encoded by ELOVL5 or ELOVL4 or ELOVL6 or ELOVL2. PMID 11138005, 15189125. MetaNetX MNXR99218. Closed in the default model.
- dihomo-gamma-linolenoyl-CoA + H+ + NADH + O2 => arachidonyl-CoA + 2 H2O + NAD+ in the cytosol. Fatty Acyl Coenzyme A Desaturase (N-C20:3CoA -> N-C20:4CoA) (EC 1.14.19.1), encoded by FADS1. MetaNetX MNXR97250.
- arachidonyl-CoA + 5 H+ + malonyl-CoA + 4 NADPH + O2 => (7Z,10Z,13Z,16Z)-docosatetraenoyl-CoA + CO2 + CoA + 3 H2O + 4 NADP+ in the cytosol. Fatty-Acyl Coenzyme A Elongation (N-C20:4CoA) (EC 2.3.1.86), encoded by ELOVL5 or ELOVL4 or ELOVL6 or ELOVL2. PMID 11138005, 15189125. MetaNetX MNXR99222. Closed in the default model.
- H+ + NADH + O2 + (7Z,10Z,13Z,16Z)-docosatetraenoyl-CoA => (4Z,7Z,10Z,13Z,16Z)-docosapentaenoyl-CoA + 2 H2O + NAD+ in the peroxisome. Fatty Acyl Coenzyme A Desaturase (N-C22:4CoA -> N-C22:5CoA) (EC 1.14.19.1), no gene assigned. MetaNetX MNXR97252.
- H+ + NADH + O2 + (7Z,10Z,13Z,16Z,19Z)-docosapentaenoyl-CoA => (4Z,7Z,10Z,13Z,16Z,19Z)-docosahexaenoyl-CoA + 2 H2O + NAD+ in the peroxisome. Fatty Acyl Coenzyme A Desaturase (N-C22:5CoA -> N-C22:6CoA) (EC 1.14.19.1), no gene assigned. MetaNetX MNXR97253.
- acetyl-CoA + 9 H+ + 3 malonyl-CoA + 6 NADPH => 3 CO2 + 3 CoA + 3 H2O + 6 NADP+ + octanoyl-CoA in the cytosol. Fatty Acyl Coenzyme A Synthase (N-C8:0CoA), Lumped Reaction (EC 2.3.1.86), encoded by FASN. PMID 11756679, 15507492, 2669958. MetaNetX MNXR99415.
- 3 H+ + malonyl-CoA + 2 NADPH + octanoyl-CoA => CO2 + CoA + decanoyl-CoA + H2O + 2 NADP+ in the cytosol. Fatty Acyl Coenzyme A Synthase (N-C10:0CoA) (EC 2.3.1.86), no gene assigned. PMID 11756679, 15507492, 2669958. MetaNetX MNXR99385. Closed in the default model.
- decanoyl-CoA + 3 H+ + malonyl-CoA + 2 NADPH => CO2 + CoA + H2O + lauroyl-CoA + 2 NADP+ in the cytosol. Fatty-Acyl Coenzyme A Synthase (N-C12:0CoA) (EC 2.3.1.86), no gene assigned. PMID 11756679, 15507492. MetaNetX MNXR99389. Closed in the default model.
- 3 H+ + lauroyl-CoA + malonyl-CoA + 2 NADPH => CO2 + CoA + H2O + myristoyl-CoA + 2 NADP+ in the cytosol. Fatty-Acyl Coenzyme A Synthase (N-C14:0CoA) (EC 2.3.1.86), no gene assigned. PMID 11756679, 15507492, 2669958. MetaNetX MNXR99393. Closed in the default model.
- 3 H+ + malonyl-CoA + myristoyl-CoA + 2 NADPH => CO2 + CoA + H2O + 2 NADP+ + palmitoyl-CoA in the cytosol. Fatty-Acyl Coenzyme A Synthase (N-C16:0CoA) (EC 2.3.1.86), no gene assigned. PMID 11756679, 15507492, 2669958. MetaNetX MNXR99399. Closed in the default model.
- H+ + NADH + O2 + palmitoyl-CoA => 2 H2O + NAD+ + palmitoleoyl-CoA in the cytosol. Palmitoyl Coenzyme A Desaturase (N-C16:0CoA -> N-C16:1CoA) (EC 1.14.19.1), encoded by SCD. PMID 14967823. MetaNetX MNXR97239.
- H+ + malonyl-CoA + palmitoleoyl-CoA => CO2 + CoA + 3-Oxo-Cis-9-Octadecenoyl Coenzyme A in the cytosol. RE3241C (EC 2.3.1.16), encoded by ELOVL5 or ELOVL4 or ELOVL6 or ELOVL2. PMID 10970790. MetaNetX MNXR103846. Closed in the default model.
- H+ + NADPH + 3-Oxo-Cis-9-Octadecenoyl Coenzyme A => NADP+ + 3(S)-Hydroxy-Cis-9-Octadecenoyl Coenzyme A in the cytosol. RE3242C (EC 2.3.1.16), no gene assigned. PMID 10970790. MetaNetX MNXR103847. Closed in the default model.
- 3(S)-Hydroxy-Cis-9-Octadecenoyl Coenzyme A => H2O + Trans,Cis-2,9-Octadecadienoyl Coenzyme A in the cytosol. RE3243C (EC 4.2.1.17), no gene assigned. PMID 10970790, 11567032, 2114179. MetaNetX MNXR103848. Closed in the default model.
- H+ + NADPH + Trans,Cis-2,9-Octadecadienoyl Coenzyme A => NADP+ + oleoyl-CoA in the cytosol. RE3244C (EC 5.1.99.4), no gene assigned. PMID 10970790. MetaNetX MNXR103849. Closed in the default model.
- H+ + NADH + O2 + oleoyl-CoA => (6Z,9Z)-octadecadienoyl-CoA + 2 H2O + NAD+ in the cytosol. Fatty Acyl Coenzyme A Desaturase (N-C18:1CoA -> N-C18:2CoA) (EC 1.14.99.25), encoded by FADS2. MetaNetX MNXR97246.
- 3 H+ + malonyl-CoA + 2 NADPH + palmitoyl-CoA => CO2 + CoA + H2O + 2 NADP+ + stearoyl-CoA in the cytosol. Fatty-Acyl Coenzyme A Synthase (N-C18:0CoA) (EC 2.3.1.86), no gene assigned. PMID 11756679, 15507492, 2669958. MetaNetX MNXR99405. Closed in the default model.
- H+ + NADH + O2 + stearoyl-CoA => 2 H2O + NAD+ + oleoyl-CoA in the cytosol. Stearoyl Coenzyme A Desaturase (N-C18:0CoA -> N-C18:1CoA) (EC 1.14.19.1), encoded by SCD. PMID 14967823. MetaNetX MNXR97243.
- H+ + NADH + O2 + stearoyl-CoA => 2 H2O + NAD+ + 11-Octadecenoyl Coenzyme A in the cytosol. Stearoyl Coenzyme A Desaturase (N-C18:0CoA -> N-C18:1CoA) (EC 1.14.19.1), encoded by SCD. PMID 14967823. MetaNetX MNXR97244.
- H+ + NADH + O2 + 11-Octadecenoyl Coenzyme A => (6Z,9Z)-octadecadienoyl-CoA + 2 H2O + NAD+ in the cytosol. Fatty Acyl Coenzyme A Desaturase (N-C18:1CoA -> N-C18:2CoA) (EC 1.14.19.1), encoded by FADS2. MetaNetX MNXR97247. Closed in the default model.
- H+ + NADH + O2 + stearoyl-CoA => (2E)-octadecenoyl-CoA + 2 H2O + NAD+ in the cytosol. Stearoyl Coenzyme A Desaturase (N-C18:0CoA -> N-C18:1CoA) (EC 1.14.19.1), encoded by SCD. PMID 14967823. MetaNetX MNXR97245.
- (2E)-octadecenoyl-CoA + H+ + NADH + O2 => (6Z,9Z)-octadecadienoyl-CoA + 2 H2O + NAD+ in the cytosol. Fatty Acyl Coenzyme A Desaturase (N-C18:1CoA -> N-C18:2CoA) (EC 1.14.99.25), encoded by FADS2. MetaNetX MNXR97248. Closed in the default model.
- H+ + myristoyl-CoA + NADH + O2 => 2 H2O + NAD+ + Tetradecenoyl Coenzyme A (N-C14:1) in the cytosol. Desaturation of Myristic Acid to 9-Tetradecenoic Acid (EC 1.14.19.1), encoded by FADS2. Closed in the default model.
- acetyl-CoA + 20 H+ + 7 malonyl-CoA + 14 NADPH => 7 CO2 + 8 CoA + 6 H2O + 14 NADP+ + palmitate in the cytosol. B-Ketoacyl Synthetase (Palmitate, N-C16:0) (EC 2.3.1.85), no gene assigned. PMID 11756679, 15507492, 2669958. MetaNetX MNXR100924. Closed in the default model.
- HMA + NADP+ => 3-oxotetradecanoyl-[ACP] + H+ + NADPH in the cytosol. (3R)-3-Hydroxytetradecanoyl-[Acyl-Carrier-Protein]:NADP+ Oxidoreductase Fatty Acid Biosynthesis (EC 2.3.1.85), encoded by FASN. PMID 11750882, 4452359, 6137188, 7567999, 7834997, 8962082.
- H+ + malonyl-CoA + eicosanoyl-CoA => CO2 + CoA + 3-oxodocosanoyl-CoA in the extracellular. RE0569E, encoded by LOXL2. PMID 10479480. Rhea 35328, 35327; MetaNetX MNXR103454. Closed in the default model.
- H+ + malonyl-CoA + palmitoleoyl-CoA => CO2 + CoA + 3-Oxo-Cis-9-Octadecenoyl Coenzyme A in the endoplasmic reticulum. RE3241R (EC 2.3.1.16), encoded by ELOVL5 or ELOVL1 or ELOVL6 or ELOVL2. PMID 10970790. MetaNetX MNXR103846.
- H+ + NADPH + 3-Oxo-Cis-9-Octadecenoyl Coenzyme A <=> NADP+ + 3(S)-Hydroxy-Cis-9-Octadecenoyl Coenzyme A in the endoplasmic reticulum. RE3242R (EC 4.2.1.17), encoded by ELOVL1. PMID 10970790. MetaNetX MNXR103847.
- 3(S)-Hydroxy-Cis-9-Octadecenoyl Coenzyme A <=> H2O + Trans,Cis-2,9-Octadecadienoyl Coenzyme A in the endoplasmic reticulum. RE3243R (EC 4.2.1.17), encoded by ELOVL1. PMID 10970790, 11567032, 2114179. MetaNetX MNXR103848.
- H+ + NADPH + Trans,Cis-2,9-Octadecadienoyl Coenzyme A <=> NADP+ + oleoyl-CoA in the endoplasmic reticulum. RE3244R, encoded by ELOVL1. PMID 10970790. MetaNetX MNXR103849.
- H+ + malonyl-CoA + oleoyl-CoA => CO2 + CoA + 3-oxo-11-cis-eicosenoyl-CoA in the endoplasmic reticulum. RE3224R, encoded by ELOVL5 or ELOVL1 or ELOVL6 or ELOVL2. PMID 10970790. MetaNetX MNXR103830.
- H+ + NADPH + 3-oxo-11-cis-eicosenoyl-CoA <=> NADP+ + 3(S)-hydroxy-11-cis-eicosenoyl-CoA in the endoplasmic reticulum. RE3227R, encoded by ELOVL1. PMID 10970790. MetaNetX MNXR103833.
- 3(S)-hydroxy-11-cis-eicosenoyl-CoA <=> H2O + trans,cis-2,11-eicosadienoyl-CoA in the endoplasmic reticulum. RE3228R, encoded by ELOVL1. PMID 10970790. MetaNetX MNXR103834.
- H+ + NADPH + trans,cis-2,11-eicosadienoyl-CoA <=> (11Z)-eicosenoyl-CoA + NADP+ in the endoplasmic reticulum. RE3229R, encoded by ELOVL1. PMID 10970790. MetaNetX MNXR103835.
- (11Z)-eicosenoyl-CoA + H+ + malonyl-CoA => CO2 + CoA + 3-oxo-13cis-docosenoyl-CoA in the endoplasmic reticulum. RE3225R, encoded by ELOVL5 or ELOVL1 or ELOVL6 or ELOVL2. PMID 10970790. MetaNetX MNXR103831.
- H+ + NADPH + 3-oxo-13cis-docosenoyl-CoA <=> NADP+ + 3(S)-hydroxy-13-cis-docosenoyl-CoA in the endoplasmic reticulum. RE3230R, encoded by ELOVL1. PMID 10970790. MetaNetX MNXR103836.
- 3(S)-hydroxy-13-cis-docosenoyl-CoA <=> H2O + trans,cis-2,13-docosadienoyl-CoA in the endoplasmic reticulum. RE3231R, encoded by ELOVL1. PMID 10970790. MetaNetX MNXR103837.
- H+ + NADPH + trans,cis-2,13-docosadienoyl-CoA <=> (13Z)-docosenoyl-CoA + NADP+ in the endoplasmic reticulum. RE3232R, encoded by ELOVL1. PMID 10970790. MetaNetX MNXR103838.
- (13Z)-docosenoyl-CoA + H+ + malonyl-CoA => CO2 + CoA + 3-oxo-cis-15-tetracosaenoyl-CoA in the endoplasmic reticulum. RE3226R, encoded by ELOVL5 or ELOVL1 or ELOVL6 or ELOVL2. PMID 10970790. MetaNetX MNXR103832.
- H+ + NADPH + 3-oxo-cis-15-tetracosaenoyl-CoA <=> NADP+ + 3(S)-hydroxy-cis-15-tetracosaenoyl-CoA in the endoplasmic reticulum. RE3234R (EC 1.1.1.35), encoded by ELOVL1. PMID 10970790. MetaNetX MNXR103840.
- 3(S)-hydroxy-cis-15-tetracosaenoyl-CoA <=> H2O + trans,cis-2,15-tetracosadienoyl-CoA in the endoplasmic reticulum. RE3235R (EC 1.1.1.35), encoded by ELOVL1. PMID 10970790. MetaNetX MNXR103841.
- H+ + NADPH + trans,cis-2,15-tetracosadienoyl-CoA <=> (15Z)-tetracosenoyl-CoA + NADP+ in the endoplasmic reticulum. RE3236R, encoded by ELOVL1. PMID 10970790. MetaNetX MNXR103842.

Genes: ACOT7, ACOT2, PPT1, BAAT, ACOT4, ACOT1, ACOT6, PPT2, EGFL8, FASN, MCAT, OLAH, SCD, FADS2, FADS1, ELOVL5, ELOVL4, ELOVL6, ELOVL2, OXSM, LOXL2, ELOVL1